One subsystem of Phenylobacterium-zucineum (paromita98/RECONSTRUCTION-OF-GENOME-SCALE-METABOLIC-MODEL), a genome-scale metabolic model of Phenylobacterium zucineum: 20 reactions and 5 genes.

reaction | equation | compartment | EC | gene rule | PMID
ATP:pyruvate,phosphate phosphotransferase | Pyruvate + ATP + Phosphate → 2 H+ + AMP + PPi + Phosphoenolpyruvate | cytosol | 2.7.9.1 | NC_011144_1_1548491_1551094 | -
phosphate:oxaloacetate carboxy-lyase (adding phosphate;phosphoenolpyruvate-forming) | CO2 + H2O + Phosphoenolpyruvate → H+ + Phosphate + Oxaloacetate | cytosol | 4.1.1.31 | NC_011143_1_104221_106860 or NC_011144_1_1323827_1326484 | -
acetyl-CoA:oxaloacetate C-acetyltransferase (thioester-hydrolysing) | H2O + Acetyl-CoA + Oxaloacetate → H+ + CoA + Citrate | cytosol | 2.3.3.3, 2.3.3.16, 2.3.3.1, 4.1.3.7 | - | -
citrate hydroxymutase | Citrate ⇌ Isocitrate | cytosol | 4.2.1.3, 4.2.1.4 | - | -
Isocitrate:NADP+ oxidoreductase (decarboxylating) | NADP + Isocitrate → CO2 + 2-Oxoglutarate + NADPH | cytosol | 1.1.1.42 | NC_011144_1_1098777_1097584 | -
L-Glutamate:ferredoxin oxidoreductase (transaminating) | 2 H+ + 2-Oxoglutarate + L-Glutamine + 2 Reducedferredoxin → 2 L-Glutamate + 2 Oxidizedferredoxin | cytosol | 1.4.7.1 | NC_011144_1_160378_155909 | -
Isocitrate:NAD+ oxidoreductase (decarboxylating) | NAD + Isocitrate → CO2 + NADH + 2-Oxoglutarate | cytosol | 1.1.1.286, 1.1.1.41 | - | -
Isocitrate:NADP+ oxidoreductase (decarboxylating) | NADP + Isocitrate ⇌ H+ + NADPH + Oxalosuccinate | cytosol | 1.1.1.42 | NC_011144_1_1098777_1097584 | -
oxalosuccinate carboxy-lyase (2-oxoglutarate-forming) | H+ + Oxalosuccinate → CO2 + 2-Oxoglutarate | cytosol | 1.1.1.42 | NC_011144_1_1098777_1097584 | -
Isocitrate:NADP+ oxidoreductase | NADP + D-threo-Isocitric acid ⇌ H+ + NADPH + Oxalosuccinate | cytosol | 1.1.1.42 | NC_011144_1_1098777_1097584 | -
Isocitrate:NADP+ oxidoreductase | NADP + D-erythro-Isocitric acid ⇌ H+ + NADPH + Oxalosuccinate | cytosol | 1.1.1.42 | NC_011144_1_1098777_1097584 | -
isocitrate hydro-lyase (cis-aconitate-forming) | Isocitrate ⇌ H2O + cis-Aconitate | cytosol | 4.2.1.3, 4.2.1.4 | - | -
citrate hydro-lyase (cis-aconitate-forming) | Citrate ⇌ H2O + cis-Aconitate | cytosol | 4.2.1.3, 4.2.1.4 | - | -
isocitrate hydro-lyase (cis-aconitate-forming) | D-threo-Isocitric acid ⇌ H2O + cis-Aconitate | cytosol | 4.2.1.3, 4.2.1.4 | - | -
isocitrate hydro-lyase (cis-aconitate-forming) | D-erythro-Isocitric acid ⇌ H2O + cis-Aconitate | cytosol | 4.2.1.3, 4.2.1.4 | - | -
citrate hydroxymutase | Citrate ⇌ D-threo-Isocitric acid | cytosol | 4.2.1.3, 4.2.1.4 | - | -
Isocitrate:NADP+ oxidoreductase (decarboxylating) | NADP + D-threo-Isocitric acid → CO2 + 2-Oxoglutarate + NADPH | cytosol | 1.1.1.42 | NC_011144_1_1098777_1097584 | -
isocitrate dehydrogenase (NAD+) | NAD + D-threo-Isocitric acid → CO2 + NADH + 2-Oxoglutarate | cytosol | 1.1.1.286, 1.1.1.41 | - | -
citrate hydroxymutase | Citrate ⇌ D-erythro-Isocitric acid | cytosol | 4.2.1.3, 4.2.1.4 | - | -
Isocitrate:NADP+ oxidoreductase (decarboxylating) | NADP + D-erythro-Isocitric acid → CO2 + 2-Oxoglutarate + NADPH | cytosol | 1.1.1.42 | NC_011144_1_1098777_1097584 | -

Subsystem: L-glutamine biosynthesis III